# Fatty acid metabolism - Pyxidicoccus parkwayensis
KEGG pathway ppak01212
Organism: Pyxidicoccus parkwayensis (Prokaryotes > Bacteria > Myxococcota > Pyxidicoccus)
Genes are placed on KEGG's reference pathway by orthology. The organism may not use every step.
Only part of this genome's gene assignments is listed here.
Class: Pathway map

Reactions
* Acetyl-[acyl-carrier protein] + Malonyl-[acyl-carrier protein] => Acetoacetyl-[acp]. Acetyl-[acyl-carrier protein] + Malonyl-[acyl-carrier protein] <=> Acetoacetyl-[acp] + CO2 + Acyl-carrier protein (R04355, EC 2.3.1.179, 2.3.1.41). Catalysed by 3-oxoacyl-[acyl-carrier-protein] synthase I: JY651_43755; 3-oxoacyl-[acyl-carrier-protein] synthase II: JY651_01440, JY651_13940.
* Acetoacetyl-[acp] => (3R)-3-Hydroxybutanoyl-[acyl-carrier protein]. (3R)-3-Hydroxybutanoyl-[acyl-carrier protein] + NADP+ <=> Acetoacetyl-[acp] + NADPH + H+ (R04533, EC 1.1.1.100). Catalysed by 3-oxoacyl-[acyl-carrier protein] reductase: fabG (JY651_08260), JY651_32530.
* Butyryl-[acp] + Malonyl-[acyl-carrier protein] => 3-Oxohexanoyl-[acp]. Butyryl-[acp] + Malonyl-[acyl-carrier protein] <=> 3-Oxohexanoyl-[acp] + CO2 + Acyl-carrier protein (R04952, EC 2.3.1.179, 2.3.1.41). Catalysed by 3-oxoacyl-[acyl-carrier-protein] synthase I: JY651_43755; 3-oxoacyl-[acyl-carrier-protein] synthase II: JY651_01440, JY651_13940.
* 3-Oxohexanoyl-[acp] => (3R)-3-Hydroxyhexanoyl-[acyl-carrier protein]. (3R)-3-Hydroxyhexanoyl-[acyl-carrier protein] + NADP+ <=> 3-Oxohexanoyl-[acp] + NADPH + H+ (R04953, EC 1.1.1.100). Catalysed by 3-oxoacyl-[acyl-carrier protein] reductase: fabG, JY651_32530.
* Hexanoyl-[acp] + Malonyl-[acyl-carrier protein] => 3-Oxooctanoyl-[acp]. Hexanoyl-[acp] + Malonyl-[acyl-carrier protein] <=> 3-Oxooctanoyl-[acp] + CO2 + Acyl-carrier protein (R04957, EC 2.3.1.179, 2.3.1.41). Catalysed by 3-oxoacyl-[acyl-carrier-protein] synthase I: JY651_43755; 3-oxoacyl-[acyl-carrier-protein] synthase II: JY651_01440, JY651_13940.
* 3-Oxooctanoyl-[acp] => (3R)-3-Hydroxyoctanoyl-[acyl-carrier protein]. (3R)-3-Hydroxyoctanoyl-[acyl-carrier protein] + NADP+ <=> 3-Oxooctanoyl-[acp] + NADPH + H+ (R04536, EC 1.1.1.100). Catalysed by 3-oxoacyl-[acyl-carrier protein] reductase: fabG, JY651_32530.
* Octanoyl-[acp] + Malonyl-[acyl-carrier protein] => 3-Oxodecanoyl-[acp]. Octanoyl-[acp] + Malonyl-[acyl-carrier protein] <=> 3-Oxodecanoyl-[acp] + CO2 + Acyl-carrier protein (R04960, EC 2.3.1.179, 2.3.1.41). Catalysed by 3-oxoacyl-[acyl-carrier-protein] synthase I: JY651_43755; 3-oxoacyl-[acyl-carrier-protein] synthase II: JY651_01440, JY651_13940.
* 3-Oxodecanoyl-[acp] => (3R)-3-Hydroxydecanoyl-[acyl-carrier protein]. (3R)-3-Hydroxydecanoyl-[acyl-carrier protein] + NADP+ <=> 3-Oxodecanoyl-[acp] + NADPH (R04534, EC 1.1.1.100). Catalysed by 3-oxoacyl-[acyl-carrier protein] reductase: fabG, JY651_32530.
* Decanoyl-[acp] + Malonyl-[acyl-carrier protein] => 3-Oxododecanoyl-[acp]. Decanoyl-[acp] + Malonyl-[acyl-carrier protein] <=> 3-Oxododecanoyl-[acp] + CO2 + Acyl-carrier protein (R04963, EC 2.3.1.179, 2.3.1.41). Catalysed by 3-oxoacyl-[acyl-carrier-protein] synthase I: JY651_43755; 3-oxoacyl-[acyl-carrier-protein] synthase II: JY651_01440, JY651_13940.
* 3-Oxododecanoyl-[acp] => (3R)-3-Hydroxydodecanoyl-[acyl-carrier protein]. (3R)-3-Hydroxydodecanoyl-[acyl-carrier protein] + NADP+ <=> 3-Oxododecanoyl-[acp] + NADPH + H+ (R04964, EC 1.1.1.100). Catalysed by 3-oxoacyl-[acyl-carrier protein] reductase: fabG, JY651_32530.
* Dodecanoyl-[acyl-carrier protein] + Malonyl-[acyl-carrier protein] => 3-Oxotetradecanoyl-[acp]. Dodecanoyl-[acyl-carrier protein] + Malonyl-[acyl-carrier protein] <=> 3-Oxotetradecanoyl-[acp] + CO2 + Acyl-carrier protein (R04726, EC 2.3.1.179, 2.3.1.41). Catalysed by 3-oxoacyl-[acyl-carrier-protein] synthase I: JY651_43755; 3-oxoacyl-[acyl-carrier-protein] synthase II: JY651_01440, JY651_13940.
* 3-Oxotetradecanoyl-[acp] => (3R)-3-Hydroxytetradecanoyl-[acyl-carrier protein]. (3R)-3-Hydroxytetradecanoyl-[acyl-carrier protein] + NADP+ <=> 3-Oxotetradecanoyl-[acp] + NADPH + H+ (R04566, EC 1.1.1.100). Catalysed by 3-oxoacyl-[acyl-carrier protein] reductase: fabG, JY651_32530.
* Tetradecanoyl-[acp] + Malonyl-[acyl-carrier protein] => 3-Oxohexadecanoyl-[acp]. Tetradecanoyl-[acp] + Malonyl-[acyl-carrier protein] <=> 3-Oxohexadecanoyl-[acp] + CO2 + Acyl-carrier protein (R04968, EC 2.3.1.179, 2.3.1.41). Catalysed by 3-oxoacyl-[acyl-carrier-protein] synthase I: JY651_43755; 3-oxoacyl-[acyl-carrier-protein] synthase II: JY651_01440, JY651_13940.
* 3-Oxohexadecanoyl-[acp] => (3R)-3-Hydroxypalmitoyl-[acyl-carrier protein]. (3R)-3-Hydroxypalmitoyl-[acyl-carrier protein] + NADP+ <=> 3-Oxohexadecanoyl-[acp] + NADPH + H+ (R04543, EC 1.1.1.100). Catalysed by 3-oxoacyl-[acyl-carrier protein] reductase: fabG, JY651_32530.
* 3-Oxohexanoyl-CoA <=> Butanoyl-CoA + Acetyl-CoA. Acetyl-CoA + Butanoyl-CoA <=> CoA + 3-Oxohexanoyl-CoA (R01177, EC 2.3.1.9). Catalysed by acetyl-CoA C-acetyltransferase: JY651_40625.
* Acetoacetyl-CoA <=> Acetyl-CoA. 2 Acetyl-CoA <=> CoA + Acetoacetyl-CoA (R00238, EC 2.3.1.9). Catalysed by acetyl-CoA C-acetyltransferase: JY651_40625.
* Acetyl-CoA => Malonyl-CoA. ATP + Acetyl-CoA + HCO3- <=> ADP + Orthophosphate + Malonyl-CoA (R00742, EC 6.4.1.2). Catalysed by acetyl-CoA carboxylase carboxyl transferase subunit beta: JY651_23890; acetyl-CoA carboxylase biotin carboxyl carrier protein: accB (JY651_02470).
* Malonyl-CoA => Malonyl-[acyl-carrier protein]. Malonyl-CoA + Acyl-carrier protein <=> CoA + Malonyl-[acyl-carrier protein] (R01626, EC 2.3.1.39). Catalysed by [acyl-carrier-protein] S-malonyltransferase: fabD (JY651_08255).
* Hexadecanoic acid => Palmitoyl-CoA. ATP + Hexadecanoic acid + CoA <=> AMP + Palmitoyl-CoA + Diphosphate (R01280, EC 6.2.1.3). Catalysed by long-chain-fatty-acid---CoA ligase: JY651_21950, JY651_23190.
* Hexadecanoyl-[acp] => 3-Oxostearoyl-[acp]. Hexadecanoyl-[acp] + Malonyl-[acyl-carrier protein] <=> 3-Oxostearoyl-[acp] + Acyl-carrier protein + CO2 (R07762, EC 2.3.1.179, 2.3.1.41). Catalysed by 3-oxoacyl-[acyl-carrier-protein] synthase I: JY651_43755; 3-oxoacyl-[acyl-carrier-protein] synthase II: JY651_01440, JY651_13940.
* 3-Oxostearoyl-[acp] => (3R)-3-Hydroxyoctadecanoyl-[acyl-carrier protein]. 3-Oxostearoyl-[acp] + NADPH + H+ <=> (3R)-3-Hydroxyoctadecanoyl-[acyl-carrier protein] + NADP+ (R07763, EC 1.1.1.100). Catalysed by 3-oxoacyl-[acyl-carrier protein] reductase: fabG, JY651_32530.

Modules complete in this genome
* beta-Oxidation, acyl-CoA synthesis (M00086)
